One subsystem of output_pathwaytools_HS (PaulineGHG/aucomana), a genome-scale metabolic model of an organism or community that the file does not name: 3 reactions and 5 genes.

- H2O + N-acetyl-D-galactosamine 6-phosphate -> D-galactosamine 6-phosphate + acetate in the cytosol. N-acetylglucosamine-6-phosphate deacetylase, encoded by (EcHS_A0721) or (EcHS_A3327).
- D-tagatofuranose 6-phosphate + ATP -> H+ + D-tagatofuranose 1,6-bisphosphate + ADP in the cytosol. putative tagatose-6-phosphate kinase, encoded by EcHS_A2231.
- D-tagatofuranose 1,6-bisphosphate -> glycerone phosphate + D-glyceraldehyde 3-phosphate in the cytosol. D-tagatose-bisphosphate aldolase, class II, non-catalytic subunit, encoded by (EcHS_A3322) or (EcHS_A3329).

Genes: EcHS_A0721, EcHS_A3327, EcHS_A3322, EcHS_A3329, EcHS_A2231

Subsystem: N-acetyl-D-galactosamine degradation